One subsystem of Path2Models BMID000000141808, a genome-scale metabolic model of Mycoplasma genitalium (strain ATCC 33530 / G-37 / NCTC 10195): 1 reaction and 2 genes.
The model assigns no subsystems; reactions are grouped by the KEGG pathway of their KEGG reaction, so a group may be only a fragment of its pathway. Arrows are two-way because the pipeline did not curate directions.

reaction | equation | compartment | EC | gene rule | PMID
D-glyceraldehyde-3-phosphate aldose-ketose-isomerase | glycerone phosphate <=> D-glyceraldehyde 3-phosphate | intracellular | 5.3.1.1 | MG_431 or MetaCyc_GH2R_485_MONOMER | -

Genes: MG_431, MetaCyc_GH2R_485_MONOMER

Subsystem: Inositol phosphate metabolism